Pentose and glucuronate interconversions in an organism or community that the file does not name
Subsystem of SRR9220006.asm1 (Gibbons-Lab/2021_microbiome_course_data), a genome-scale metabolic model of an organism or community that the file does not name. It holds 6 reactions and 3 genes.
The model file names no subsystems; reactions are grouped by the subsystem or pathway that their identifiers have in BiGG, VMH, KEGG or MetaCyc, so a group may be only a fragment of its pathway.

- Alpha-L-Arabinan (3 subunits) + 2 H2O => 3 L-Arabinose in the extracellular space. Alpha-N-arabinofuranosidase, encoded by k141_27_3.
- D-Arabitol [extracellular space] + H+ [extracellular space] => D-Arabitol [cytosol] + H+ [cytosol]. D-arabinitol transport in via proton symporter, encoded by k141_31_377.
- D-Arabitol + NAD+ <=> H+ + NADH + D-Xylulose in the cytosol. D-arabitol dehydrogenase (EC 1.1.1.11), no gene assigned.
- L-Arabinose + H+ + NADPH => L Arabinitol + NADP+ in the cytosol. Arabinose reductase (EC 1.1.1.2, 1.1.1.21), encoded by k141_6_5.
- H+ [extracellular space] + Ribitol [extracellular space] => H+ [cytosol] + Ribitol [cytosol]. Ribitol transport in via proton symporter, encoded by k141_31_377.
- NAD+ + Ribitol <=> H+ + NADH + D-Ribulose in the cytosol. Ribitol dehydrogenase (EC 1.1.1.56), no gene assigned.